One subsystem of Mycoplasmatales_NWS_MAG_00008_testmultiplegenomes (TheMEMOLab/SalmonMicrobialGenomeAtlas_SMGA), a genome-scale metabolic model of an organism or community that the file does not name: 6 reactions and 4 genes.

- 2-Deoxy-5-hydroxymethylcytidine-5-diphosphate + ATP <-> 2-Deoxy-5-hydroxymethylcytidine-5-triphosphate + ADP in the cytosol. ATP:2-deoxy-5-hydroxymethylcytidine-5-diphosphate phosphotransferase, encoded by Mycoplasmatales_NWS_MAG_00008__testmultiplegenomes.RAST.CDS.349.
- dCMP + Water + proton <-> dUMP + Ammonium in the cytosol. DCMP Deaminase (EC 3.5.4.12), encoded by Mycoplasmatales_NWS_MAG_00008__testmultiplegenomes.RAST.CDS.176.
- dUTP + Water -> dUMP + proton + Diphosphate in the cytosol. DUTP Diphosphatase (EC 3.6.1.-, 3.6.1.23, 3.6.1.9), encoded by Mycoplasmatales_NWS_MAG_00008__testmultiplegenomes.RAST.CDS.954.
- hydrogenphosphate + Uridine <-> alpha-D-Ribose 1-phosphate + uracil in the cytosol. Pyrimidine-Nucleoside Phosphorylase (Uracil) (EC 2.4.2.2, 2.4.2.3), encoded by Mycoplasmatales_NWS_MAG_00008__testmultiplegenomes.RAST.CDS.774.
- cytosine + alpha-D-Ribose 1-phosphate <-> Cytidine + hydrogenphosphate in the cytosol. pyrimidine nucleoside phosphorylase cytosine, encoded by Mycoplasmatales_NWS_MAG_00008__testmultiplegenomes.RAST.CDS.774.
- hydrogenphosphate + Thymidine <-> 2-Deoxy-D-ribose 1-phosphate + Thymine in the cytosol. Thymidine Phosphorylase (EC 2.4.2.2, 2.4.2.4), encoded by Mycoplasmatales_NWS_MAG_00008__testmultiplegenomes.RAST.CDS.774.

Genes: Mycoplasmatales_NWS_MAG_00008__testmultiplegenomes.RAST.CDS.349, Mycoplasmatales_NWS_MAG_00008__testmultiplegenomes.RAST.CDS.176, Mycoplasmatales_NWS_MAG_00008__testmultiplegenomes.RAST.CDS.954, Mycoplasmatales_NWS_MAG_00008__testmultiplegenomes.RAST.CDS.774

Subsystem: Pyrimidine catabolism